Clostridium thermocellum DSM1313 (TrinhLab/ctherm-gem): Glycerolipid metabolism
Organism: Acetivibrio thermocellus
6 reactions and 6 genes.

reaction | equation | compartment | EC | gene rule | PMID
ATP:glycerol 3-phosphotransferase | ATP + Glycerol_C3H8O3 => ADP_C10H15N5O10P2 + H+_p+1 + sn-Glycerol 3-phosphate_C3H9O6P | cytosol | 2.7.1.30 | Clo1313_0073 | -
D-Glyceraldehyde:NAD+ oxidoreductase | H2O + NAD+_C21H27N7O14P2 + D-Glyceraldehyde_C3H6O3 <=> NADH_C21H29N7O14P2 + H+_p+1 + D-Glycerate_C3H6O4 | cytosol | 1.2.1.3 | Clo1313_2911 | -
propane-1,3-diol:NAD+ 1-oxidoreductase | NADH_C21H29N7O14P2 + H+_p+1 + 3-Hydroxypropanal_C3H6O2 => NAD+_C21H27N7O14P2 + Propane-1,3-diol_C3H8O2 | cytosol | 1.1.1.202 | Clo1313_1827 or Clo1313_0166 or Clo1313_2130 | -
UDPglucose:1,2-diacylglycerol 3-D-glucosyltransferase | UDP-glucose_C15H24N2O17P2 + 1,2-Diacyl-sn-glycerol_C5H6O5R2 => UDP_C9H14N2O12P2 + 3-D-Glucosyl-1,2-diacylglycerol_C11H16O10R2 + H+_p+1 | cytosol | 2.4.1.157 | Clo1313_0728 | -
glycerol hydro-lyase (3-hydroxypropanal-forming) | Glycerol_C3H8O3 => H2O + 3-Hydroxypropanal_C3H6O2 | cytosol | 4.2.1.30 | - | -
propane-1,2-diol hydro-lyase | Propane-1,2-diol => H2O + Propanal_C3H6O | cytosol | 4.2.1.28 | - | -